One subsystem of Path2Models BMID000000140518, a genome-scale metabolic model of Escherichia coli O8 (strain IAI1): 1 reaction and 4 genes.
The model assigns no subsystems; reactions are grouped by the KEGG pathway of their KEGG reaction, so a group may be only a fragment of its pathway. Arrows are two-way because the pipeline did not curate directions.

1. Acetyl-CoA:carbon-dioxide ligase (ADP-forming), EC 6.4.1.2
   H(+) + malonyl-CoA(5-) + ADP + phosphate <=> acetyl-CoA(4-) + ATP + bicarbonate  (intracellular)
   Genes: ECIAI1_0185 or ECIAI1_2393 or ECIAI1_3398 or ECIAI1_3399

Subsystem: Aflatoxin biosynthesis